# O-Antigen nucleotide sugar biosynthesis - Bifidobacterium longum NCC2705
KEGG pathway blo00541
Organism: Bifidobacterium longum NCC2705 (Prokaryotes > Bacteria > Actinomycetota > Bifidobacterium)
The steps and any description are KEGG's general ones. This genome's genes are matched to them by orthology.
Class: Metabolism > Glycan biosynthesis and metabolism

dTDP-L-Rha biosynthesis, Glc-1P => dTDP-L-Rha (module M00793, complete in this genome)
(1) D-Glucose 1-phosphate => dTDP-glucose. dTTP + D-Glucose 1-phosphate <=> Diphosphate + dTDP-glucose (R02328, EC 2.7.7.24). Catalysed by glucose-1-phosphate thymidylyltransferase: rmlA (BL0227).
(2) dTDP-glucose => dTDP-4-oxo-6-deoxy-D-glucose. dTDP-glucose <=> dTDP-4-oxo-6-deoxy-D-glucose + H2O (R06513, EC 4.2.1.46). Catalysed by dTDP-glucose 4,6-dehydratase: rmlB1 (BL0229), rmlB2 (BL1244).
(3) dTDP-4-oxo-6-deoxy-D-glucose <=> dTDP-4-dehydro-beta-L-rhamnose (R06514, EC 5.1.3.13). Catalysed by dTDP-4-dehydrorhamnose 3,5-epimerase/reductase: BL0228.
(4) dTDP-4-dehydro-beta-L-rhamnose => dTDP-L-rhamnose. dTDP-L-rhamnose + NADP+ <=> dTDP-4-dehydro-beta-L-rhamnose + NADPH + H+ (R02777, EC 1.1.1.133). Catalysed by dTDP-4-dehydrorhamnose 3,5-epimerase/reductase: BL0228.

Further reactions
* D-Glucose 1-phosphate <=> UDP-glucose. UTP + D-Glucose 1-phosphate <=> Diphosphate + UDP-glucose (R00289, EC 2.7.7.9). Catalysed by UTP--glucose-1-phosphate uridylyltransferase: ugpA (BL0739).
* N-Acetyl-alpha-D-glucosamine 1-phosphate => UDP-N-acetyl-alpha-D-glucosamine. UTP + N-Acetyl-alpha-D-glucosamine 1-phosphate <=> Diphosphate + UDP-N-acetyl-alpha-D-glucosamine (R00416, EC 2.7.7.23). Catalysed by bifunctional UDP-N-acetylglucosamine pyrophosphorylase / glucosamine-1-phosphate N-acetyltransferase: glmU (BL0964).

Modules complete in this genome
* dTDP-L-Rha biosynthesis, Glc-1P => dTDP-L-Rha (M00793)
